One subsystem of Acinetobacter_pittii_TG6411_SEED_model (opencobra/COBRA.papers), a genome-scale metabolic model of Acinetobacter pittii TG6411: 3 reactions and 11 genes.
The model file names no subsystems; reactions are grouped by the subsystem or pathway that their identifiers have in BiGG, VMH, KEGG or MetaCyc, so a group may be only a fragment of its pathway.

1. choloyl-CoA hydrolase, EC 3.1.2.27
   H2O + Choloyl-CoA ⇌ CoA + 2 H+ + Cholate  (cytosol_0)
   Genes: B801_RS0111640 or B801_RS0109610

2. 3alpha 7alpha 12alpha 24 tetrahydroxy 5beta cholestanoyl CoA NAD plus oxidoreductase, EC 1.1.1.35
   NAD + 3alpha,7alpha,12alpha,24-Tetrahydroxy-5beta-cholestanoyl-CoA ⇌ NADH + H+ + 3alpha,7alpha,12alpha-Trihydroxy-5beta-24-oxocholestanoyl-CoA  (cytosol_0)
   Genes: WP_017399683.1 or B801_RS0116395 or WP_017399765.1 or WP_017400279.1 or B801_RS0102750 or B801_RS0106485 or WP_017399136.1 or B801_RS0111840 or B801_RS0100770

3. 3alpha 7alpha 24 trihydroxy 5beta cholestanoyl CoA NAD plus oxidoreductase, EC 1.1.1.35
   NAD + 3alpha,7alpha,24-Trihydroxy-5beta-cholestanoyl-CoA ⇌ NADH + H+ + 3alpha,7alpha-Dihydroxy-5beta-24-oxocholestanoyl-CoA  (cytosol_0)
   Genes: B801_RS0116395 or WP_017399765.1 or WP_017399683.1 or B801_RS0111840 or B801_RS0100770 or WP_017400279.1 or B801_RS0102750 or B801_RS0106485 or WP_017399136.1

Genes: B801_RS0111640, B801_RS0109610, WP_017399683.1, B801_RS0116395, WP_017399765.1, WP_017400279.1, B801_RS0102750, B801_RS0106485, WP_017399136.1, B801_RS0111840, B801_RS0100770

Subsystem: Primary bile acid biosynthesis